Nucleotides in an organism or community that the file does not name
Subsystem of NP_bin_50_pep (JianfengLiu1/Biohydrogen_GEMs_iMeta), a genome-scale metabolic model of an organism or community that the file does not name. It holds 3 reactions and 2 genes.
The model file names no subsystems; reactions are grouped by the subsystem or pathway that their identifiers have in BiGG, VMH, KEGG or MetaCyc, so a group may be only a fragment of its pathway.

1. Adenylate kinase (d form) (ADKd)
   DAMP + DATP ⇌ 2 DADP  (cytosol)
   Genes: NP_bin_50_GM001056
   MetaNetX MNXR95454

2. ADPglucose diphosphatase (ADPGLC), EC 3.6.1.13, 3.6.1.21, 3.6.1.9
   ADPglucose + H2O → AMP + D-Glucose 1-phosphate + 2 H+  (cytosol)
   KEGG R00951; MetaNetX MNXR95478

3. Nucleoside-diphosphatase (dUDP) (NDP8), EC 3.6.1.23
   DUDP + H2O → DUMP + H+ + Phosphate  (cytosol)
   Genes: NP_bin_50_GM000840
   MetaNetX MNXR101932